purine nucleobases degradation II (anaerobic) in Brevundimonas naejangsanensis
Subsystem of Brevundimonas-naejangsanensis (paromita98/RECONSTRUCTION-OF-GENOME-SCALE-METABOLIC-MODEL), a genome-scale metabolic model of Brevundimonas naejangsanensis. It holds 12 reactions and 3 genes.

1. ATP:acetate phosphotransferase, EC 2.7.2.15, 2.7.2.1
   ATP + Acetate <-> ADP + Acetylphosphate  (cytosol)
   Genes: NZ_CP032707_1_1821008_1819830
   KEGG R00315; MetaNetX MNXR95269

2. acetyl-CoA:phosphate acetyltransferase, EC 2.3.1.8
   Phosphate + Acetyl-CoA <-> CoA + Acetylphosphate  (cytosol)
   KEGG R00230; MetaNetX MNXR103319

3. 5,10-methylenetetrahydrofolate:NADP+ oxidoreductase, EC 1.5.1.5
   NADP + 5-10-Methylenetetrahydrofolate <-> NADPH + 5-10-Methenyltetrahydrofolate  (cytosol)
   Genes: NZ_CP032707_1_2434179_2433292
   KEGG R01220; MetaNetX MNXR101749

4. 5,10-Methenyltetrahydrofolate 5-hydrolase(decyclizing), EC 3.5.4.9
   H2O + 5-10-Methenyltetrahydrofolate <-> H+ + 10-Formyltetrahydrofolate  (cytosol)
   Genes: NZ_CP032707_1_2434179_2433292
   KEGG R01655; MetaNetX MNXR101748

5. L-serine ammonia-lyase, EC 4.3.1.19, 4.2.1.16
   L-Serine -> Pyruvate + NH3  (cytosol)
   KEGG R00220, R00223; MetaNetX MNXR104339

6. pyruvate ferredoxin oxidoreductase, EC 1.2.7.1, 1.2.7.2
   H+ + CO2 + Acetyl-CoA + 2 Reducedferredoxin <-> Pyruvate + CoA + 2 Oxidizedferredoxin  (cytosol)

7. PDH2, EC 1.2.7.1, 1.2.7.2
   2 H+ + Pyruvate + CoA + FMN -> CO2 + Acetyl-CoA + FMNH2  (cytosol)

8. 2-oxobutanoate:ferredoxin 2-oxidoreductase (CoA-propionylating), EC 1.2.7.1, 1.2.7.2
   CoA + 2-Oxobutyrate + 2 Oxidizedferredoxin -> H+ + CO2 + Propionyl-CoA + 2 Reducedferredoxin  (cytosol)

9. L-Serine hydro-lyase (deaminating), EC 4.3.1.17, 4.2.1.13
   L-Serine <-> H2O + Dehydroalanine  (cytosol)
   KEGG R00590; MetaNetX MNXR104344

10. 2-Aminoacrylate aminohydrolase, EC 4.3.1.17, 4.2.1.13
   H2O + Dehydroalanine -> Pyruvate + NH3  (cytosol)
   KEGG R08698; MetaNetX MNXR94778

11. 5,10-Methylenetetrahydrofolate:glycine hydroxymethyltransferase, EC 2.1.2.1
   H2O + Glycine + 5-10-Methylenetetrahydrofolate <-> L-Serine + Tetrahydrofolate  (cytosol)
   Genes: NZ_CP032707_1_2804853_2803588
   KEGG R00945; MetaNetX MNXR100142

12. 5,10-methylenetetrahydromethanopterin:glycine hydroxymethyltransferase, EC 2.1.2.1
   L-Serine + H4MPT -> H2O + Glycine + 5,10-Methylenetetrahydromethanopterin  (cytosol)
   Genes: NZ_CP032707_1_2804853_2803588 Closed in the default model.